# Cardiolipin Biosynthesis CL(20:4(5Z,8Z,11Z,14Z)/22:5(7Z,10Z,13Z,16Z,19Z)/18:4(6Z,9Z,12Z,15Z)/18:4(6Z,9Z,12Z,15Z)) (SMP0254918)

Organism: Homo sapiens
Category: Metabolite Pathway / Metabolic

## Reactions among these elements
1. Dihydroxyacetone phosphate + NADH => Glycerol 3-phosphate + NAD; catalyst: Glycerol-3-phosphate dehydrogenase [NAD(+)], cytoplasmic (GPD1)
2. Arachidonyl-CoA + Glycerol 3-phosphate => Coenzyme A + LysoPA(20:4(5Z,8Z,11Z,14Z)/0:0); catalyst: Glycerol-3-phosphate acyltransferase (GPAM)
3. LysoPA(20:4(5Z,8Z,11Z,14Z)/0:0) + Clupanodonoyl-CoA => PA(20:4(5Z,8Z,11Z,14Z)/22:5(7Z,10Z,13Z,16Z,19Z)) + Coenzyme A; catalyst: 1-Acyl-sn-glycerol-3-phosphate acyltransferase epsilon (AGPAT5)
4. Cytidine triphosphate + PA(20:4(5Z,8Z,11Z,14Z)/22:5(7Z,10Z,13Z,16Z,19Z)) => Pyrophosphate + CDP-DG(20:4(5Z,8Z,11Z,14Z)/22:5(7Z,10Z,13Z,16Z,19Z)); catalyst: Phosphatidate cytidylyltransferase 2 (CDS2)
5. CDP-DG(20:4(5Z,8Z,11Z,14Z)/22:5(7Z,10Z,13Z,16Z,19Z)) + Glycerol 3-phosphate => PGP(20:4(5Z,8Z,11Z,14Z)/22:5(7Z,10Z,13Z,16Z,19Z)) + Cytidine monophosphate; catalyst: CDP-diacylglycerol--glycerol-3-phosphate 3-phosphatidyltransferase, mitochondrial (PGS1)

## Proteins
Glycerol-3-phosphate dehydrogenase [NAD(+)], cytoplasmic (GPD1, P21695); 1-Acyl-sn-glycerol-3-phosphate acyltransferase epsilon (AGPAT5, Q9NUQ2); Phosphatidate cytidylyltransferase 2 (CDS2, O95674); CDP-diacylglycerol--glycerol-3-phosphate 3-phosphatidyltransferase, mitochondrial (PGS1, Q32NB8); Phosphatidylglycerophosphatase and protein-tyrosine phosphatase 1 (PTPMT1, Q8WUK0); Cardiolipin synthase (CRLS1, Q9UJA2); Glycerol-3-phosphate acyltransferase

## Genes in the diagram
GPAM

## Metabolites
Arachidonyl-CoA; CDP-DG(20:4(5Z,8Z,11Z,14Z)/22:5(7Z,10Z,13Z,16Z,19Z)); Clupanodonoyl-CoA; Coenzyme A; Cytidine monophosphate; Cytidine triphosphate; Dihydroxyacetone phosphate; Glycerol 3-phosphate; Hydrogen Ion; LysoPA(20:4(5Z,8Z,11Z,14Z)/0:0); NAD; NADH; PA(20:4(5Z,8Z,11Z,14Z)/22:5(7Z,10Z,13Z,16Z,19Z)); PG(16:0/16:0); PGP(20:4(5Z,8Z,11Z,14Z)/22:5(7Z,10Z,13Z,16Z,19Z)); Phosphate; Pyrophosphate; Water

## Description
Cardiolipin (CL) is an important component of the inner mitochondrial membrane where it constitutes about 20% of the total lipid composition. It is essential for the optimal function of numerous enzymes that are involved in mitochondrial energy metabolism (Wikipedia). Cardiolipin biosynthesis occurs mainly in the mitochondria, but there also exists an alternative synthesis route for CDP-diacylglycerol that takes place in the endoplasmic reticulum. This second route may supplement this pathway. All membrane-localized enzymes are coloured dark green in the image. First, dihydroxyacetone phosphate (or glycerone phosphate) from glycolysis is used by the cytosolic enzyme glycerol-3-phosphate dehydrogenase [NAD(+)] to synthesize sn-glycerol 3-phosphate. Second, the mitochondrial outer membrane enzyme glycerol-3-phosphate acyltransferase esterifies an acyl-group to the sn-1 position of sn-glycerol 3-phosphate to form 1-acyl-sn-glycerol 3-phosphate (lysophosphatidic acid or LPA). Third, the enzyme 1-acyl-sn-glycerol-3-phosphate acyltransferase converts LPA into phosphatidic acid (PA or 1,2-diacyl-sn-glycerol 3-phosphate) by esterifying an acyl-group to the sn-2 position of the glycerol backbone. PA is then transferred to the inner mitochondrial membrane to continue cardiolipin synthesis. Fourth, magnesium-dependent phosphatidate cytidylyltransferase catalyzes the conversion of PA into CDP-diacylglycerol. Fifth, CDP-diacylglycerol--glycerol-3-phosphate 3-phosphatidyltransferase synthesizes phosphatidylglycerophosphate (PGP). Sixth, phosphatidylglycerophosphatase and protein-tyrosine phosphatase dephosphorylates PGP to form phosphatidylglycerol (PG). Last, cardiolipin synthase catalyzes the synthesis of cardiolipin by transferring a phosphatidyl group from a second CDP-diacylglycerol to PG. It requires a divalent metal cation cofactor.

## References
PMID 16678169, PMID 21173190, PMID 22409430, PMID 16460752, PMID 24549054, PMID 7772607, PMID 14702039, PMID 17974005